IAI1 (PaulineGHG/aucomana): seleno-amino acid biosynthesis (plants)
Organism: an organism or community that the file does not name
3 reactions and 5 genes.

1. 5-methyltetrahydropteroyltriglutamate- homocysteine S-methyltransferase
   seleno-L-homocysteine + 5-methyltetrahydropteroyl tri-L-glutamate → L-selenomethionine + tetrahydropteroyl tri-L-glutamate  (cytosol)
   Genes: ECIAI1_4024

2. serine acetyltransferase
   L-serine + acetyl-CoA → O-acetyl-L-serine + CoA  (cytosol)
   Genes: ECIAI1_3780

3. cysteine synthase A, O-acetylserine sulfhydrolase A subunit
   O-acetyl-L-serine + hydrogen selenide → L-selenocysteine + acetate + H+  (cytosol)
   Genes: (ECIAI1_2472) or (ECIAI1_2478) or (ECIAI1_2566)

Genes: ECIAI1_2472, ECIAI1_2478, ECIAI1_2566, ECIAI1_4024, ECIAI1_3780